filtered-Reactions.tbl (DriesClose/Validation-PaRMMoSaHN): glucosinolate biosynthesis from dihomomethionine
Organism: an organism or community that the file does not name
7 reactions and 3 genes.

- H2O + L-Cysteine => H+ + Pyruvate + NH3 + H2S in the cytosol. L-Cysteine hydrogen-sulfide-lyase (deaminating; pyruvate-forming) (EC 4.4.1.1, 4.2.1.15), encoded by KDHFCO_00490 or KDHFCO_09215 or KDHFCO_11355.
- H2O + L-Cystine <=> Pyruvate + NH3 + Thiocysteine in the cytosol. L-Cystine L-Cysteine-lyase (deaminating) (EC 4.4.1.1, 4.2.1.15), encoded by KDHFCO_00490 or KDHFCO_09215 or KDHFCO_11355.
- H2O + Cystathionine => Pyruvate + NH3 + Homocysteine in the cytosol. Cystathionine L-homocysteine-lyase (deaminating) (EC 4.4.1.13, 4.4.1.6, 4.4.1.8), encoded by KDHFCO_00490 or KDHFCO_09215.
- H2O + Selenocystathionine => Pyruvate + NH3 + Selenohomocysteine in the cytosol. Selenocystathionine L-homocysteine-lyase (deaminating) (EC 4.4.1.13, 4.4.1.6, 4.4.1.8), encoded by KDHFCO_00490 or KDHFCO_09215.
- H2O + H+ + S-Alkyl-L-cysteine => Pyruvate + NH3 + Alkyl thiol in the cytosol. S-Alkyl-L-cysteine alkylthiol-lyase (deaminating) (EC 4.4.1.13, 4.4.1.6, 4.4.1.8), encoded by KDHFCO_00490 or KDHFCO_09215.
- H2O + H+ + S-Aryl-L-cysteine => Pyruvate + NH3 + RSH in the cytosol. RS-CH2-CH(NH3+)COO- thiol-lyase (deaminating) (EC 4.4.1.13, 4.4.1.6, 4.4.1.8), encoded by KDHFCO_00490 or KDHFCO_09215.
- H2O + (2R)-2-azaniumyl-4-{[(2R)-2-azaniumyl-2-carboxylatoethyl]sulfanyl}butanoate => Pyruvate + NH3 + Homocysteine in the cytosol. L-cystathionine L-homocysteine-lyase (deaminating; pyruvate-forming) (EC 4.4.1.13, 4.4.1.6, 4.4.1.8), encoded by KDHFCO_00490 or KDHFCO_09215.